One subsystem of Model Exported from COBRA Toolbox (emilpaulitz/PCM), a genome-scale metabolic model of an organism or community that the file does not name: 3 reactions and 4 genes.

1. IMP_L-Aspartate ligase, EC 6.3.4.4
   Guanosine triphosphate + Aspartate + Inosine 5-Monophosphate => Orthophosphate + Guanosine diphosphate + 2 H+, proton + adenylo-succinate  (chloroplast)
   Genes: ATSus_1_3G53190

2. N6-(1,2-dicarboxyethyl)AMP AMP-lyase (fumarate-forming), EC 4.3.2.2
   adenylo-succinate => Adenosine 5-monophosphate + Fumarate  (chloroplast)
   Genes: ATSus_1_1G41520 or ATSus_1_4G25750

3. ATP:AMP phosphotransferase, EC 2.7.4.3
   Adenosine 5-triphosphate + Adenosine 5-monophosphate <=> 2 Adenosine 5-diphosphate  (chloroplast)
   Genes: ATSus_1_5G35520

Genes: ATSus_1_5G35520, ATSus_1_1G41520, ATSus_1_4G25750, ATSus_1_3G53190

Subsystem: MetaCyc:adenosine ribonucleotides de novo biosynthesis